# Taurine and hypotaurine metabolism - Mycoplasmopsis bovis PG45
KEGG pathway mbv00430
Organism: Mycoplasmopsis bovis PG45 (Prokaryotes > Bacteria > Mycoplasmatota > Mycoplasmopsis)
The steps and any description are KEGG's general ones. This genome's genes are matched to them by orthology.
Class: Metabolism > Metabolism of other amino acids

Phosphate acetyltransferase-acetate kinase pathway, acetyl-CoA => acetate (module M00579, complete in this genome):
1. Acetyl-CoA <=> Acetyl phosphate. Acetyl-CoA + Orthophosphate <=> CoA + Acetyl phosphate (R00230, EC 2.3.1.8). Catalysed by phosphate acetyltransferase: pta_1 (MBOVPG45_0153), pta_2 (MBOVPG45_0323).
2. Acetyl phosphate <=> Acetate. ATP + Acetate <=> ADP + Acetyl phosphate (R00315, EC 2.7.2.1). Catalysed by acetate kinase: ackA-1 (MBOVPG45_0154), ackA-2 (MBOVPG45_0322).

Modules complete in this genome:
- Phosphate acetyltransferase-acetate kinase pathway, acetyl-CoA => acetate (M00579)
